EMBL GEMs Cetobacterium somerae ATCC BAA 474: Nucleotide Salvage Pathway
Organism: Cetobacterium somerae ATCC BAA 474
109 reactions and 52 genes.
The model file names no subsystems; reactions are grouped by the subsystem or pathway that their identifiers have in BiGG, VMH, KEGG or MetaCyc, so a group may be only a fragment of its pathway.

reaction | equation | compartment | EC | gene rule | PMID
23PDE2pp: 2',3'-cyclic-nucleotide phosphodiesterase (UMP) (periplasm) | 2',3'-Cyclic UMP + H2O -> 3'-UMP + H+ | periplasm | 3.1.4.16 | WP_023050557.1 | -
3NTD2pp: 3'-nucleotidase (UMP) (periplasm) | 3'-UMP + H2O -> Phosphate + Uridine | periplasm | 3.1.3.6 | WP_023050557.1 | -
23PDE4pp: 2',3'-cyclic-nucleotide phosphodiesterase (CMP) (periplasm) | 2',3'-Cyclic CMP + H2O -> 3'-cmp + H+ | periplasm | 3.1.4.16 | WP_023050557.1 | -
3NTD4pp: 3'-nucleotidase (CMP) (periplasm) | 3'-cmp + H2O -> Cytidine + Phosphate | periplasm | 3.1.3.6 | WP_023050557.1 | -
23PDE7pp: 2',3'-cyclic-nucleotide phosphodiesterase (AMP) (periplasm) | 2',3'-Cyclic AMP + H2O -> 3'-AMP + H+ | periplasm | 3.1.4.16 | WP_023050557.1 | -
3NTD7pp: 3'-nucleotidase (AMP) (periplasm) | 3'-AMP + H2O -> Adenosine + Phosphate | periplasm | 3.1.3.6 | WP_023050557.1 | -
23PDE9pp: 2',3'-cyclic-nucleotide phosphodiesterase (GMP) (periplasm) | 2',3'-Cyclic GMP + H2O -> 3'-GMP + H+ | periplasm | 3.1.4.16 | WP_023050557.1 | -
3NTD9pp: 3'-nucleotidase (GMP) (periplasm) | 3'-GMP + H2O -> Guanosine + Phosphate | periplasm | 3.1.3.6 | WP_023050557.1 | -
ADK1: Adenylate kinase | AMP + ATP <-> 2 ADP | cytosol | 2.7.4.3 | MKD34_RS08265 | -
ADK3: Adentylate kinase (GTP) | AMP + GTP <-> ADP + GDP | cytosol | 2.7.4.4 | MKD34_RS08265 | -
ADNCYC: Adenylate cyclase | ATP -> CAMP + Diphosphate | cytosol | 4.6.1.1 | - | -
PDE1: 3',5'-cyclic-nucleotide phosphodiesterase | CAMP + H2O -> AMP + H+ | cytosol | 3.1.4.53 | WP_023049967.1 or WP_023051727.1 or WP_023052177.1 | -
ATPHs: ATP amine hydrolysis (spontaneous) | ATP + H+ + H2O -> ITP + Ammonium | cytosol | 3.5.4.18 | none (spontaneous) | -
ADK4: Adentylate kinase (ITP) | AMP + ITP <-> ADP + IDP | cytosol | - | MKD34_RS08265 | -
NTP10: Nucleoside-triphosphatase (ITP) | H2O + ITP -> H+ + IDP + Phosphate | cytosol | 3.6.1.5 | WP_084537605.1 | -
NTPP9: Nucleoside triphosphate pyrophosphorylase (itp) | H2O + ITP -> H+ + IMP + Diphosphate | cytosol | 3.6.1.8 | WP_023049994.1 | -
NTD11: 5'-nucleotidase (IMP) | H2O + IMP -> Inosine + Phosphate | cytosol | 3.1.3.5 | WP_023051762.1 | -
INSH: Inosine hydrolase | H2O + Inosine -> Hypoxanthine + D-Ribose | cytosol | 3.2.2.8 | WP_040406287.1 | -
HXAND: Hypoxanthine dehydrogenase | H2O + Hypoxanthine + NAD+ -> H+ + NADH + Xanthine | cytosol | 1.17.1.4 | WP_023051914.1 | -
PUNP7: Purine-nucleoside phosphorylase (Xanthosine) | Phosphate + Xanthosine <-> Alpha-D-Ribose 1-phosphate + Xanthine | cytosol | 2.4.2.1 | WP_023051674.1 or WP_023052290.1 | -
PUNP1: Purine-nucleoside phosphorylase (Adenosine) | Adenosine + Phosphate <-> Adenine + Alpha-D-Ribose 1-phosphate | cytosol | 2.4.2.1 | WP_023051674.1 or WP_023052290.1 | -
ADD: Adenine deaminase | Adenine + H+ + H2O -> Hypoxanthine + Ammonium | cytosol | 3.5.4.2 | WP_023051441.1 | -
HXPRT: Hypoxanthine phosphoribosyltransferase (Hypoxanthine) | Hypoxanthine + 5-Phospho-alpha-D-ribose 1-diphosphate -> IMP + Diphosphate | cytosol | 2.4.2.8 | hpt | -
PUNP5: Purine-nucleoside phosphorylase (Inosine) | Inosine + Phosphate <-> Hypoxanthine + Alpha-D-Ribose 1-phosphate | cytosol | 2.4.2.15 | WP_023051674.1 or WP_023052290.1 | -
PUNP6: Purine-nucleoside phosphorylase (Deoxyinosine) | Deoxyinosine + Phosphate <-> 2-Deoxy-D-ribose 1-phosphate + Hypoxanthine | cytosol | 2.4.2.4 | WP_023051674.1 or WP_023052290.1 | -
DURIPP: Deoxyuridine phosphorylase | Deoxyuridine + Phosphate <-> 2-Deoxy-D-ribose 1-phosphate + Uracil | cytosol | 2.4.2.4 | WP_023052290.1 or WP_040406896.1 | -
PUNP2: Purine-nucleoside phosphorylase (Deoxyadenosine) | Deoxyadenosine + Phosphate <-> 2-Deoxy-D-ribose 1-phosphate + Adenine | cytosol | 2.4.2.1 | WP_023051674.1 or WP_023052290.1 | -
PUNP4: Purine-nucleoside phosphorylase (Deoxyguanosine) | Deoxyguanosine + Phosphate <-> 2-Deoxy-D-ribose 1-phosphate + Guanine | cytosol | 2.4.2.4 | WP_023051674.1 or WP_023052290.1 | -
TMDPP: Thymidine phosphorylase | Phosphate + Thymidine <-> 2-Deoxy-D-ribose 1-phosphate + Thymine | cytosol | 2.4.2.4 | WP_040406896.1 | -
GUAD: Guanine deaminase | Guanine + H+ + H2O -> Ammonium + Xanthine | cytosol | 3.5.4.3 | WP_023051920.1 or WP_040407163.1 | -
XAND: Xanthine dehydrogenase | H2O + NAD+ + Xanthine -> H+ + NADH + Urate | cytosol | 1.17.1.4 | WP_023051914.1 | -
XPPT: Xanthine phosphoribosyltransferase | 5-Phospho-alpha-D-ribose 1-diphosphate + Xanthine -> Diphosphate + Xanthosine 5'-phosphate | cytosol | 2.4.2.8 | WP_023049590.1 | -
NTD10: 5'-nucleotidase (XMP) | H2O + Xanthosine 5'-phosphate -> Phosphate + Xanthosine | cytosol | 3.1.3.5 | WP_023051762.1 | -
XTSNH: Xanthosine hydrolase | H2O + Xanthosine -> D-Ribose + Xanthine | cytosol | 3.2.2.1 | WP_040406287.1 | -
GUAPRT: Guanine phosphoribosyltransferase | Guanine + 5-Phospho-alpha-D-ribose 1-diphosphate -> GMP + Diphosphate | cytosol | 2.4.2.8 | hpt or WP_023051872.1 | -
GK1: Guanylate kinase (GMP:ATP) | ATP + GMP <-> ADP + GDP | cytosol | 2.7.4.8 | gmk | -
NTD9: 5'-nucleotidase (GMP) | GMP + H2O -> Guanosine + Phosphate | cytosol | 3.1.3.5 | WP_023051762.1 | -
PUNP3: Purine-nucleoside phosphorylase (Guanosine) | Guanosine + Phosphate <-> Guanine + Alpha-D-Ribose 1-phosphate | cytosol | 2.4.2.15 | WP_023051674.1 or WP_023052290.1 | -
PYNP2r: Pyrimidine-nucleoside phosphorylase (uracil) | Phosphate + Uridine <-> Alpha-D-Ribose 1-phosphate + Uracil | cytosol | 2.4.2.3 | WP_040406896.1 | -
DURADx: Dihydrouracil dehydrogenase (NAD) | 5,6-dihydrouracil + NAD+ <-> H+ + NADH + Uracil | cytosol | 1.3.1.1 | - | -
UPPRT: Uracil phosphoribosyltransferase | 5-Phospho-alpha-D-ribose 1-diphosphate + Uracil -> Diphosphate + UMP | cytosol | 2.4.2.9 | WP_023051930.1 | -
NTD2: 5'-nucleotidase (UMP) | H2O + UMP -> Phosphate + Uridine | cytosol | 3.1.3.5 | WP_023051341.1 or WP_023051762.1 | -
URIK1: Uridine kinase  ATPUridine | ATP + Uridine -> ADP + H+ + UMP | cytosol | 2.7.1.48 | WP_023050756.1 or WP_023051399.1 | -
UMPK: UMP kinase | ATP + UMP <-> ADP + UDP | cytosol | 2.7.4.4 | WP_023051880.1 or pyrH | -
URIK2: Uridine kinase (GTP:Uridine) | GTP + Uridine -> GDP + H+ + UMP | cytosol | 2.7.1.48 | WP_023050756.1 or WP_023051399.1 | -
ADPT: Adenine phosphoribosyltransferase | Adenine + 5-Phospho-alpha-D-ribose 1-diphosphate -> AMP + Diphosphate | cytosol | 2.4.2.8 | WP_023051872.1 | -
CYTK1: Cytidylate kinase (CMP) | ATP + CMP <-> ADP + CDP | cytosol | 2.7.4.25 | WP_023051880.1 | -
NDPK3: Nucleoside-diphosphate kinase (ATP:CDP) | ATP + CDP <-> ADP + CTP | cytosol | 2.7.4.6 | WP_023050733.1 or MKD34_RS08265 | -
NTP5: Nucleoside-triphosphatase (CTP) | CTP + H2O -> CDP + H+ + Phosphate | cytosol | 3.6.1.5 | WP_084537605.1 | -
RNDR3: Ribonucleoside-diphosphate reductase (CDP) | CDP + Reduced thioredoxin -> DCDP + H2O + Oxidized thioredoxin | cytosol | 1.17.4.1 | trxA or (WP_023051258.1 and WP_040407639.1) | -
CYTK2: Cytidylate kinase (dCMP) | ATP + DCMP <-> ADP + DCDP | cytosol | 2.7.4.25 | WP_023051880.1 | -
NDPK7: Nucleoside-diphosphate kinase (ATP:dCDP) | ATP + DCDP <-> ADP + DCTP | cytosol | 2.7.4.6 | WP_023050733.1 or MKD34_RS08265 | -
NTPP3: Nucleoside triphosphate pyrophosphorylase (dctp) | DCTP + H2O -> DCMP + H+ + Diphosphate | cytosol | 3.6.1.65 | WP_023049994.1 or WP_023051019.1 or WP_023051979.1 | -
NTD3: 5'-nucleotidase (dCMP) | DCMP + H2O -> Deoxycytidine + Phosphate | cytosol | 3.1.3.89 | WP_023051762.1 | -
DCYTD: Deoxycytidine deaminase | Deoxycytidine + H+ + H2O -> Deoxyuridine + Ammonium | cytosol | 3.5.4.5 | WP_023051673.1 | -
DURIK1: Deoxyuridine kinase (ATP:Deoxyuridine) | ATP + Deoxyuridine -> ADP + DUMP + H+ | cytosol | 2.7.1.21 | MKD34_RS07700 | -
NTD1: 5'-nucleotidase (dUMP) | DUMP + H2O -> Deoxyuridine + Phosphate | cytosol | 3.1.3.89 | WP_023051341.1 or WP_023051762.1 | -
URIDK2r: Uridylate kinase (dUMP) | ATP + DUMP <-> ADP + DUDP | cytosol | 2.7.4.9 | WP_023051880.1 or pyrH | -
NDPK6: Nucleoside-diphosphate kinase (ATP:dUDP) | ATP + DUDP <-> ADP + DUTP | cytosol | 2.7.4.6 | WP_023050733.1 or MKD34_RS08265 | -
DUTPDP: DUTP diphosphatase | DUTP + H2O -> DUMP + H+ + Diphosphate | cytosol | 3.6.1.23 | WP_023050951.1 | -
NTPP4: Nucleoside triphosphate pyrophosphorylase (ctp) | CTP + H2O -> CMP + H+ + Diphosphate | cytosol | 3.6.1.8 | WP_023049994.1 or WP_023051019.1 or WP_023051979.1 | -
RNTR3: Ribonucleoside triphosphate reductase  CTP | CTP + Reduced thioredoxin -> DCTP + H2O + Oxidized thioredoxin | cytosol | 1.17.4.2 | WP_040407446.1 | -
RNTR3c: Ribonucleoside-triphosphate reductase (CTP) (flavodoxin) | CTP + Flavodoxin (reduced) - obsolete -> DCTP + H2O + Flavodoxin (oxidized) - obsolete | cytosol | - | WP_023052186.1 and WP_040407446.1 | -
RNTR3c2: Ribonucleoside-triphosphate reductase (CTP) (flavodoxin) | CTP + 2 Flavodoxin reduced + 2 H+ -> DCTP + 2 Flavodoxin semi oxidized + H2O | cytosol | - | WP_023052186.1 and WP_040407446.1 | -
DGUNC: Diguanylate cyclase | 2 GTP -> 2 Diphosphate + Cyclic diguanosine monophosphate | cytosol | - | WP_023049832.1 or WP_023049871.1 or WP_023049967.1 or WP_023050195.1 or WP_023050614.1 or WP_023052058.1 or WP_023052060.1 or MKD34_RS07540 or WP_023052492.1 or WP_040407186.1 | -
GTPHs: GTP amine hydrolysis (spontaneous) | GTP + H+ + H2O -> Ammonium + XTP | cytosol | - | none (spontaneous) | -
NTPP11: Nucleoside triphosphate pyrophosphorylase (xtp) | H2O + XTP -> H+ + Diphosphate + Xanthosine 5'-phosphate | cytosol | 3.6.1.66 | WP_023049915.1 | -
LDGUNPD: Linear diguanylate phosphodiesterase | H2O + 5-Phosphoguanylyl(3->5)guanosine -> 2 GMP + H+ | cytosol | - | - | -
NDPK1: Nucleoside-diphosphate kinase (ATP:GDP) | ATP + GDP <-> ADP + GTP | cytosol | 2.7.4.6 | WP_023050733.1 or MKD34_RS08265 | -
NDPK2: Nucleoside-diphosphate kinase (ATP:UDP) | ATP + UDP <-> ADP + UTP | cytosol | 2.7.4.6 | WP_023050733.1 or MKD34_RS08265 | -
NTPP8: Nucleoside triphosphate pyrophosphorylase (utp) | H2O + UTP -> H+ + Diphosphate + UMP | cytosol | 3.6.1.8 | WP_023049994.1 | -
RNTR4: Ribonucleoside triphosphate reductase  UTP | Reduced thioredoxin + UTP -> DUTP + H2O + Oxidized thioredoxin | cytosol | 1.17.4.2 | WP_040407446.1 | -
RNTR4c: Ribonucleoside-triphosphate reductase (UTP) (flavodoxin) | UTP + Flavodoxin (reduced) - obsolete -> DUTP + H2O + Flavodoxin (oxidized) - obsolete | cytosol | - | WP_023052186.1 and WP_040407446.1 | -
RNTR4c2: Ribonucleoside-triphosphate reductase (UTP) (flavodoxin) | 2 Flavodoxin reduced + 2 H+ + UTP -> DUTP + 2 Flavodoxin semi oxidized + H2O | cytosol | - | WP_023052186.1 and WP_040407446.1 | -
NNATr: Nicotinate-nucleotide adenylyltransferase | ATP + H+ + Nicotinate D-ribonucleotide <-> Deamino-NAD+ + Diphosphate | cytosol | 2.7.7.18 | WP_023049920.1 | -
NTD4: 5'-nucleotidase (CMP) | CMP + H2O -> Cytidine + Phosphate | cytosol | 3.1.3.91 | WP_023051762.1 | -
CYTD: Cytidine deaminase | Cytidine + H+ + H2O -> Ammonium + Uridine | cytosol | 3.5.4.5 | WP_023051673.1 | -
CYTDK1: ATP:cytidine 5'-phosphotransferase | ATP + Cytidine -> ADP + CMP + H+ | cytosol | 2.7.1.48 | WP_023050756.1 | -
CYTDK2: Cytidine kinase (GTP) | Cytidine + GTP -> CMP + GDP + H+ | cytosol | 2.7.1.48 | WP_023050756.1 or WP_023051399.1 | -
NTD7: 5'-nucleotidase (AMP) | AMP + H2O -> Adenosine + Phosphate | cytosol | 3.1.3.5 | WP_023051762.1 | -
ADA: Adenosine deaminase | Adenosine + H+ + H2O -> Inosine + Ammonium | cytosol | 3.5.4.4 | WP_023052432.1 | -
ADNK1: Adenosine kinase | Adenosine + ATP -> ADP + AMP + H+ | cytosol | 2.7.1.74 | WP_023050755.1 or MKD34_RS08265 | -
NTP3: Nucleoside-triphosphatase (GTP) | GTP + H2O -> GDP + H+ + Phosphate | cytosol | 3.6.5.6 | WP_084537605.1 | -
NTPP2: Nucleoside triphosphate pyrophosphorylase (gtp) | GTP + H2O -> GMP + H+ + Diphosphate | cytosol | 3.6.1.8 | WP_023049994.1 or WP_023051019.1 or WP_023051979.1 | -
NTPP6: Nucleoside triphosphate pyrophosphorylase (atp) | ATP + H2O -> AMP + H+ + Diphosphate | cytosol | 3.6.1.8 | WP_023049994.1 | -
RNDR1: Ribonucleoside-diphosphate reductase (ADP) | ADP + Reduced thioredoxin -> DADP + H2O + Oxidized thioredoxin | cytosol | 1.17.4.1 | trxA or (WP_023051258.1 and WP_040407639.1) | -
DADK: Deoxyadenylate kinase | ATP + DAMP <-> ADP + DADP | cytosol | 2.7.4.3 | MKD34_RS08265 | -
NDPK8: Nucleoside-diphosphate kinase (ATP:dADP) | ATP + DADP <-> ADP + DATP | cytosol | 2.7.4.6 | WP_023050733.1 or MKD34_RS08265 | -
NTPP5: Nucleoside triphosphate pyrophosphorylase (datp) | DATP + H2O -> DAMP + H+ + Diphosphate | cytosol | 3.6.1.19 | WP_023049994.1 | -
NTD6: 5'-nucleotidase (dAMP) | DAMP + H2O -> Deoxyadenosine + Phosphate | cytosol | 3.1.3.89 | WP_023051762.1 | -
DADA: Deoxyadenosine deaminase | Deoxyadenosine + H+ + H2O -> Deoxyinosine + Ammonium | cytosol | 3.5.4.4 | WP_023052432.1 | -
RNDR2: Ribonucleoside-diphosphate reductase (GDP) | GDP + Reduced thioredoxin -> DGDP + H2O + Oxidized thioredoxin | cytosol | 1.17.4.1 | trxA or (WP_023051258.1 and WP_040407639.1) | -
DGK1: Deoxyguanylate kinase (dGMP:ATP) | ATP + DGMP <-> ADP + DGDP | cytosol | 2.7.4.8 | gmk | -
NDPK5: Nucleoside-diphosphate kinase (ATP:dGDP) | ATP + DGDP <-> ADP + DGTP | cytosol | 2.7.4.6 | WP_023050733.1 or MKD34_RS08265 | -
NTPP1: Nucleoside triphosphate pyrophosphorylase (dgtp) | DGTP + H2O -> DGMP + H+ + Diphosphate | cytosol | 3.6.1.19 | WP_023049994.1 or WP_023051019.1 or WP_023051979.1 | -
NTD8: 5'-nucleotidase (dGMP) | DGMP + H2O -> Deoxyguanosine + Phosphate | cytosol | 3.1.3.89 | WP_023051762.1 | -
NTPTP1: Nucleoside triphosphate tripolyhydrolase | DGTP + H2O -> Deoxyguanosine + Inorganic triphosphate | cytosol | 3.1.5.1 | WP_023050906.1 | -
RNDR4: Ribonucleoside-diphosphate reductase (UDP) | Reduced thioredoxin + UDP -> DUDP + H2O + Oxidized thioredoxin | cytosol | 1.17.4.1 | trxA or (WP_023051258.1 and WP_040407639.1) | -
RNTR1: Ribonucleoside triphosphate reductase  ATP | ATP + Reduced thioredoxin -> DATP + H2O + Oxidized thioredoxin | cytosol | 1.17.4.2 | WP_040407446.1 | -
RNTR1c: Ribonucleoside-triphosphate reductase (ATP) (flavodoxin) | ATP + Flavodoxin (reduced) - obsolete -> DATP + H2O + Flavodoxin (oxidized) - obsolete | cytosol | - | WP_023052186.1 and WP_040407446.1 | -
RNTR1c2: Ribonucleoside-triphosphate reductase (ATP) (flavodoxin) | ATP + 2 Flavodoxin reduced + 2 H+ -> DATP + 2 Flavodoxin semi oxidized + H2O | cytosol | - | WP_023052186.1 and WP_040407446.1 | -
RNTR2: Ribonucleoside triphosphate reductase  GTP | GTP + Reduced thioredoxin -> DGTP + H2O + Oxidized thioredoxin | cytosol | 1.17.4.2 | WP_040407446.1 | -
RNTR2c: Ribonucleoside-triphosphate reductase (GTP) (flavodoxin) | GTP + Flavodoxin (reduced) - obsolete -> DGTP + H2O + Flavodoxin (oxidized) - obsolete | cytosol | - | WP_023052186.1 and WP_040407446.1 | -
RNTR2c2: Ribonucleoside-triphosphate reductase (GTP) (flavodoxin) | 2 Flavodoxin reduced + GTP + 2 H+ -> DGTP + 2 Flavodoxin semi oxidized + H2O | cytosol | - | WP_023052186.1 and WP_040407446.1 | -
DTMPK: DTMP kinase | ATP + DTMP <-> ADP + DTDP | cytosol | 2.7.4.9 | WP_040406295.1 | -
NDPK4: Nucleoside-diphosphate kinase (ATP:dTDP) | ATP + DTDP <-> ADP + DTTP | cytosol | 2.7.4.6 | WP_023050733.1 or MKD34_RS08265 | -
NTPP7: Nucleoside triphosphate pyrophosphorylase (dttp) | DTTP + H2O -> DTMP + H+ + Diphosphate | cytosol | 3.6.1.19 | WP_023049994.1 | -
NTD5: 5'-nucleotidase (dTMP) | DTMP + H2O -> Phosphate + Thymidine | cytosol | 3.1.3.89 | WP_023051341.1 or WP_023051762.1 | -
TMDK1: Thymidine kinase (ATP:thymidine) | ATP + Thymidine -> ADP + DTMP + H+ | cytosol | 2.7.1.21 | MKD34_RS07700 | -

Genes: WP_023050557.1, WP_023052432.1, WP_023051441.1, MKD34_RS08265, WP_023050755.1, WP_023051872.1, WP_023051673.1, WP_023050756.1, WP_023051399.1, WP_023051880.1, gmk, WP_023049832.1, WP_023049871.1, WP_023049967.1, WP_023050195.1, WP_023050614.1, WP_023052058.1, WP_023052060.1, MKD34_RS07540, WP_023052492.1, WP_040407186.1, WP_040406295.1, MKD34_RS07700, WP_023052290.1, WP_040406896.1, WP_023050951.1, WP_023051920.1, WP_040407163.1, hpt, WP_023051914.1, WP_040406287.1, WP_023050733.1, WP_023049920.1, WP_023051341.1, WP_023051762.1, WP_084537605.1, WP_023049994.1, WP_023051019.1, WP_023051979.1, WP_023049915.1, WP_023050906.1, WP_023051727.1, WP_023052177.1, WP_023051674.1, trxA, WP_023051258.1, WP_040407639.1, WP_040407446.1, WP_023052186.1, pyrH, WP_023051930.1, WP_023049590.1